Results_151012_ethanol_0.25_iMM904_NADcorrected_1127_FTHFLm_YPEtoh (tlawrence3/Tasmanian-Devil): genome-scale metabolic model of Saccharomyces cerevisiae S288C
File Results_151012_ethanol_0.25_iMM904_NADcorrected_1127_FTHFLm_YPEtoh.mat in the GitHub repository tlawrence3/Tasmanian-Devil.
iMM904_NADcorrected_1127_FTHFLm_YPEtoh

The model has 1127 reactions, 811 metabolites and 720 genes. Metabolites by compartment: cytosol 446, extracellular space 154, mitochondrion 152, peroxisome 27, endoplasmic reticulum 14, vacuole 13, nucleus 5.
The model file names no subsystems; reactions are grouped by the subsystem or pathway that their identifiers have in BiGG, VMH, KEGG or MetaCyc, so a group may be only a fragment of its pathway.

Subsystems (reactions, genes):
- Exchange and demand reactions: 154, 0
- Transport, extracellular: 115, 87
- Nucleotide Salvage Pathway: 84, 34
- Transport, Mitochondrial: 81, 17
- Cofactor and Prosthetic Group Biosynthesis: 42, 33
- Alternate Carbon Metabolism: 31, 48
- Sterol Metabolism: 31, 20
- Complex Alcohol Metabolism: 25, 17
- Transport: 25, 24
- Arginine and proline metabolism: 24, 20
- Phospholipid Biosynthesis: 24, 23
- Tyrosine, Tryptophan, and Phenylalanine Metabolism: 22, 23
- Purine and Pyrimidine Biosynthesis: 21, 23
- Reactions with no subsystem: 20, 26
- Valine, leucine, and isoleucine metabolism: 18, 12
- Transport, Peroxisomal: 17, 1
- Transport, Vacuolar: 17, 4
- Pyruvate metabolism: 16, 23
- Citric Acid Cycle: 16, 24
- Glycolysis / Gluconeogenesis: 16, 31
- Folate Metabolism: 15, 12
- Methionine Metabolism: 13, 14
- Fatty Acid Metabolism: 13, 13
- Threonine and Lysine Metabolism: 12, 9
- Pentose phosphate pathway: 12, 17
- Sphingolipid metabolism: 12, 2
- Transport, Endoplasmic Reticular: 10, 0
- Histidine metabolism: 10, 12
- Oxidative Phosphorylation: 10, 58
- Quinone Biosynthesis: 9, 9
- Tryptophan metabolism: 9, 8
- Thiamine metabolism: 9, 2
- Fatty acid biosynthesis: 8, 9
- Anaplerotic Reactions: 8, 8
- Glycine and Serine Metabolism: 8, 13
- Alanine and Aspartate Metabolism: 8, 9
- Glutamate metabolism: 8, 8
- Glycine, serine and threonine metabolism: 7, 6
- Glycerolipid metabolism: 7, 11
- Sterol Biosynthesis: 7, 5
- Pantothenate and CoA biosynthesis: 6, 5
- Cysteine Metabolism: 6, 9
- Glycerophospholipid metabolism: 6, 6
- Fatty acid elongation: 6, 4
- Phospholipid Metabolism: 6, 6
- Ubiquinone Biosynthesis: 5, 0
- Transport, Nuclear: 5, 0
- Fructose and mannose metabolism: 5, 6
- Cholesterol metabolism: 5, 5
- Heme Biosynthesis: 4, 2
- Riboflavin metabolism: 4, 5
- Urea cycle/amino group metabolism: 4, 3
- Fatty acid activation: 4, 3
- Galactose metabolism: 4, 5
- Methylglyoxal Metabolism: 4, 4
- Starch and sucrose metabolism: 3, 10
- Purine metabolism: 3, 3
- Nucleotides: 3, 3
- Inositol phosphate metabolism: 3, 2
- Aminosugars metabolism: 2, 2
- Nitrogen metabolism: 2, 1
- Pentose and glucuronate interconversions: 2, 2
- Glycine, serine, alanine, and threonine metabolism: 2, 2
- Butanoate metabolism: 2, 1
- Glycoprotein Metabolism: 2, 7
- Proline Metabolism: 2, 1
- Purine synthesis: 2, 2
- Cell Envelope Biosynthesis: 2, 4
- NAD Biosynthesis: 2, 3
- Propanoate metabolism: 1, 0
- Transport of unknown mechanism: 1, 0
- Other Amino Acid Metabolism: 1, 0
- Lysine metabolism: 1, 0
- Fatty acid synthesis: 1, 1
- IMP Biosynthesis: 1, 1
- Asparagine metabolism: 1, 4
- Biomass and maintenance functions: 1, 0
- Steroid biosynthesis: 1, 1
- ROS Detoxification: 1, 1
- Carnitine shuttle: 1, 2
- Nucleotide Metabolism: 1, 2
- Pyrimidine metabolism: 1, 1
- Fatty Acid Degradation: 1, 3
- Methane metabolism: 1, 3
- Terpenoid backbone biosynthesis: 1, 0
- GlycolysisGluconeogenesis: 1, 1
- Glutathione metabolism: 1, 5
- --: 1, 0
- Nicotinate and nicotinamide metabolism: 1, 1
- TCA cycle: 1, 2
- Aromatic Compounds Degradation, Phenylacetyl CoA Catabolom: 1, 4
- D-Alanine metabolism: 1, 0
- Methionine and cysteine metabolism: 1, 0
- Cofactor and Prosthetic Group Metabolism: 1, 3
- Tyrosine metabolism: 1, 1
- Xylose Metabolism: 1, 1

Biomass reaction R_biomass_published: 1.1348 1 3 beta D Glucan [cytosol] + 0.4588 L_Alanine [cytosol] + 0.046 AMP [cytosol] + 0.1607 L_Arginine [cytosol] + 0.1017 L_Asparagine [cytosol] + 0.2975 L_Aspartate [cytosol] + 59.276 ATP [cytosol] + 1e-06 cAMP [cytosol] + 1e-06 Chitin monomer [cytosol] + 0.0447 CMP [cytosol] + 1e-06 Coenzyme_A [cytosol] + 0.0066 L_Cysteine [cytosol] + 0.0036 dAMP [cytosol] + 0.0024 dCMP [cytosol] + 0.0024 dGMP [cytosol] + 0.0036 dTMP [cytosol] + 0.0007 Ergosterol [cytosol] + 1e-06 Flavin adenine dinucleotide oxidized [cytosol] + 0.1054 L_Glutamine [cytosol] + 0.3018 L_Glutamate [cytosol] + 0.2904 Glycine [cytosol] + 0.5185 Glycogen [cytosol] + 0.046 GMP [cytosol] + 1e-06 Reduced_glutathione [cytosol] + 59.276 H2O [cytosol] + 0.0663 L_Histidine [cytosol] + 0.1927 L_Isoleucine [cytosol] + 0.2964 L_Leucine [cytosol] + 0.2862 L_Lysine [cytosol] + 0.8079 Mannan [cytosol] + 0.0507 L_Methionine [cytosol] + 1e-06 Nicotinamide adenine dinucleotide [cytosol] + 6e-06 Phosphatidate yeast specific [cytosol] + 6e-05 Phosphatidylcholine yeast specific [cytosol] + 4.5e-05 phosphatidylethanolamine yeast specific [cytosol] + 0.1339 L_Phenylalanine [cytosol] + 1e-06 Protoheme [mitochondrion] + 0.1647 L_Proline [cytosol] + 1.7e-05 phosphatidylserine yeast specific [cytosol] + 5.3e-05 phosphatidyl 1D myo inositol yeast specific [cytosol] + 1e-06 Ubiquinone_6 [mitochondrion] + 0.00099 Riboflavin [cytosol] + 0.1854 L_Serine [cytosol] + 0.02 Sulfate [cytosol] + 1e-06 5 6 7 8 Tetrahydrofolate [cytosol] + 1e-06 Thiamin_triphosphate [cytosol] + 0.1914 L_Threonine [cytosol] + 0.0234 Trehalose [cytosol] + 6.6e-05 triglyceride yeast specific [cytosol] + 0.0284 L_Tryptophan [cytosol] + 0.102 L_Tyrosine [cytosol] + 0.0599 UMP [cytosol] + 0.2646 L_Valine [cytosol] + 0.0015 zymosterol [cytosol] => 59.276 ADP [cytosol] + 58.7 H [cytosol] + 59.305 Phosphate [cytosol]